Arginine biosynthesis - Salinarchaeum sp. IM2453
KEGG pathway saim00220
Organism: Salinarchaeum sp. IM2453 (Prokaryotes > Archaea > Methanobacteriota > Salinarchaeum)
Genes are placed on KEGG's reference pathway by orthology. The organism may not use every step.
Class: Metabolism > Amino acid metabolism

Ornithine biosynthesis, mediated by LysW, glutamate => ornithine (module M00763, complete in this genome):
(1) L-Glutamate => LysW-L-glutamate. L-Glutamate + alpha-Aminoadipate carrier protein LysW + ATP <=> LysW-L-glutamate + ADP + Orthophosphate (R10929, EC 6.3.2.60). Catalysed by glutamate---[amino group carrier protein] ligase: lysX (K0C01_05795).
(2) LysW-L-glutamate => LysW-L-glutamyl 5-phosphate. LysW-L-glutamate + ATP <=> LysW-L-glutamyl 5-phosphate + ADP (R10930, EC 2.7.2.19). Catalysed by [amino group carrier protein]-L-2-aminoadipate/L-glutamate 6-kinase: K0C01_05785.
(3) LysW-L-glutamyl 5-phosphate => LysW-L-glutamate 5-semialdehyde. LysW-L-glutamyl 5-phosphate + NADPH + H+ <=> LysW-L-glutamate 5-semialdehyde + NADP+ + Orthophosphate (R10931, EC 1.2.1.106). Catalysed by [amino group carrier protein]-6-phospho-L-2-aminoadipate/5-phospho-L-glutamate reductase: argC (K0C01_05790).
(4) LysW-L-glutamate 5-semialdehyde => LysW-L-ornithine. LysW-L-glutamate 5-semialdehyde + L-Glutamate <=> LysW-L-ornithine + 2-Oxoglutarate (R10932, EC 2.6.1.-). Catalysed by [amino-group carrier protein]-gamma-(L-lysyl/L-ornithyl)-L-glutamate aminotransferase: K0C01_05780.
(5) LysW-L-ornithine => L-Ornithine. LysW-L-ornithine + H2O <=> L-Ornithine + alpha-Aminoadipate carrier protein LysW (R10933, EC 3.5.1.132). Catalysed by [amino group carrier protein]-lysine/ornithine hydrolase: K0C01_05775.

Arginine biosynthesis, ornithine => arginine (module M00844, complete in this genome):
(1) Carbamoyl phosphate + L-Ornithine => L-Citrulline. Carbamoyl phosphate + L-Ornithine <=> Orthophosphate + L-Citrulline (R01398, EC 2.1.3.3). Catalysed by ornithine carbamoyltransferase: argF (K0C01_05770).
(2) L-Citrulline + L-Aspartate => N-(L-Arginino)succinate. ATP + L-Citrulline + L-Aspartate <=> AMP + Diphosphate + N-(L-Arginino)succinate (R01954, EC 6.3.4.5). Catalysed by argininosuccinate synthase: K0C01_05810.
(3) N-(L-Arginino)succinate => L-Arginine + Fumarate. N-(L-Arginino)succinate <=> Fumarate + L-Arginine (R01086, EC 4.3.2.1). Catalysed by argininosuccinate lyase: argH (K0C01_05805).

Ornithine-ammonia cycle (module M00978, partly present):
(1) Ammonia => L-Glutamine. ATP + L-Glutamate + Ammonia <=> ADP + Orthophosphate + L-Glutamine (R00253, EC 6.3.1.2). Catalysed by glutamine synthetase: glnA (K0C01_04440), glnA (K0C01_05570), K0C01_11820.
(2) L-Glutamine => Carbamoyl phosphate. 2 ATP + L-Glutamine + HCO3- + H2O <=> 2 ADP + Orthophosphate + L-Glutamate + Carbamoyl phosphate (R00575, EC 6.3.5.5). Catalysed by carbamoyl-phosphate synthase large subunit: carB (K0C01_00250); carbamoyl-phosphate synthase small subunit: carA (K0C01_04260).
(3) Carbamoyl phosphate => L-Citrulline. Reaction R01398 (argF), as in step 1 of module M00844.
(4) L-Citrulline => N-(L-Arginino)succinate. Reaction R01954 (K0C01_05810), as in step 2 of module M00844.
(5) N-(L-Arginino)succinate => L-Arginine. Reaction R01086 (argH), as in step 3 of module M00844.
(6) L-Arginine => CO2 + Ammonia. Reaction R13308. No gene is listed for this step.

Further reactions:
- N-Acetyl-L-citrulline => L-Citrulline. N-Acetyl-L-citrulline + H2O <=> Acetate + L-Citrulline (R09107, EC 3.5.1.16). Catalysed by acetylornithine deacetylase: K0C01_04205.
- N-Acetylornithine => L-Ornithine. N-Acetylornithine + H2O <=> Acetate + L-Ornithine (R00669, EC 3.5.1.16). Catalysed by acetylornithine deacetylase: K0C01_04205.
- L-Arginine => L-Ornithine + Urea. L-Arginine + H2O <=> L-Ornithine + Urea (R00551, EC 3.5.3.1). Catalysed by arginase: rocF (K0C01_03390).
- L-Glutamate <=> Ammonia. L-Glutamate + NAD+ + H2O <=> 2-Oxoglutarate + Ammonia + NADH + H+ (R00243, EC 1.4.1.3). Catalysed by glutamate dehydrogenase (NAD(P)+): K0C01_01160, K0C01_11700.
- L-Glutamate <=> Ammonia. L-Glutamate + NADP+ + H2O <=> 2-Oxoglutarate + Ammonia + NADPH + H+ (R00248, EC 1.4.1.3). Catalysed by glutamate dehydrogenase (NAD(P)+): K0C01_01160, K0C01_11700.
- L-Glutamine => Ammonia. L-Glutamine + H2O <=> L-Glutamate + Ammonia (R00256, EC 3.5.1.2, 6.3.5.5). Catalysed by carbamoyl-phosphate synthase large subunit: carB; carbamoyl-phosphate synthase small subunit: carA; phosphoribosylformylglycinamidine synthase subunit PurQ / glutaminase: purQ (K0C01_07475).
- Urea => Ammonia + HCO3-. Urea + 2 H2O <=> HCO3- + 2 Ammonia (R13420, EC 3.5.1.5). Catalysed by urease subunit alpha: ureC (K0C01_11965); urease subunit beta: K0C01_11960; urease subunit gamma: K0C01_11970.
- 2-Oxoglutarate => L-Glutamate. L-Aspartate + 2-Oxoglutarate <=> Oxaloacetate + L-Glutamate (R00355, EC 2.6.1.1). Catalysed by aspartate aminotransferase: K0C01_01340, K0C01_06595.

Other genes on the map:
- lysW (K0C01_05800): lysine biosynthesis protein LysW [K05826]
- lysW (K0C01_11050): lysine biosynthesis protein LysW [K05826]

Modules complete in this genome:
- Ornithine biosynthesis, mediated by LysW, glutamate => ornithine (M00763)
- Arginine biosynthesis, ornithine => arginine (M00844)
